A KEGG organism pathway
Organism: Chlamydia trachomatis F/SotonF3 (Prokaryotes > Bacteria > Chlamydiota > Chlamydia)
The steps and any description are KEGG's general ones. This genome's genes are matched to them by orthology.
Only part of this genome's gene assignments is listed here.

Genes:
* SOTONF3_00327: 50S ribosomal protein L1 [K02863]
* SOTONF3_00127: 50S ribosomal protein L13 [K02871]
* SOTONF3_00024: 50S ribosomal protein L31 type B [K02909]
* SOTONF3_00547: 50S ribosomal protein L5 [K02931]
* SOTONF3_00839: 30S ribosomal protein S14 [K02954]

This pathway is Ribosome - Chlamydia trachomatis F/SotonF3.
KEGG pathway ctrf03010
Class: Genetic Information Processing > Translation
